Fatty acid metabolism - Pelodiscus sinensis (Chinese soft-shelled turtle) (part 2 of 2)
KEGG pathway pss01212
Organism: Pelodiscus sinensis (Chinese soft-shelled turtle) (Eukaryotes > Animals > Reptiles > Testudines)
Projected from a reference pathway through KEGG orthologs, so not all of it need apply to this organism.

beta-Oxidation (module M00087, complete in this genome):
(24) 3-Oxohexanoyl-CoA <=> Butanoyl-CoA + Acetyl-CoA. Acetyl-CoA + Butanoyl-CoA <=> CoA + 3-Oxohexanoyl-CoA (R01177, EC 2.3.1.16, 2.3.1.9). Catalysed by acetyl-CoA C-acetyltransferase: ACAT2 (102444587), ACAT1 (102462999); acetyl-CoA acyltransferase 2: ACAA2; acetyl-CoA acyltransferase: HADHB; acetyl-CoA acyltransferase 1: ACAA1.
(25) Butanoyl-CoA <=> Crotonoyl-CoA. Butanoyl-CoA + FAD <=> FADH2 + Crotonoyl-CoA (R01175, EC 1.3.3.6, 1.3.8.1, 1.3.8.7). Catalysed by acyl-CoA oxidase: ACOX3, ACOX1; butyryl-CoA dehydrogenase: ACADS; acyl-CoA dehydrogenase: ACADM; short-chain 2-methylacyl-CoA dehydrogenase: ACADSB.
(26) Crotonoyl-CoA <=> (S)-3-Hydroxybutanoyl-CoA. (S)-3-Hydroxybutanoyl-CoA <=> Crotonoyl-CoA + H2O (R03026, EC 4.2.1.17). Catalysed by enoyl-CoA hydratase: ECHS1; enoyl-CoA hydratase / 3-hydroxyacyl-CoA dehydrogenase / 3,2-trans-enoyl-CoA isomerase: EHHADH; enoyl-CoA hydratase / long-chain 3-hydroxyacyl-CoA dehydrogenase: HADHA.
(27) (S)-3-Hydroxybutanoyl-CoA <=> Acetoacetyl-CoA. (S)-3-Hydroxybutanoyl-CoA + NAD+ <=> Acetoacetyl-CoA + NADH + H+ (R01975, EC 1.1.1.35). Catalysed by 3-hydroxyacyl-CoA dehydrogenase: HADH; enoyl-CoA hydratase / 3-hydroxyacyl-CoA dehydrogenase / 3,2-trans-enoyl-CoA isomerase: EHHADH.
(28) Acetoacetyl-CoA <=> Acetyl-CoA. 2 Acetyl-CoA <=> CoA + Acetoacetyl-CoA (R00238, EC 2.3.1.16, 2.3.1.9). Catalysed by acetyl-CoA C-acetyltransferase: ACAT2, ACAT1; acetyl-CoA acyltransferase 2: ACAA2; acetyl-CoA acyltransferase: HADHB; acetyl-CoA acyltransferase 1: ACAA1.

Fatty acid elongation in mitochondria (module M00085, complete in this genome):
(1) Acyl-CoA + Acetyl-CoA => 3-Oxoacyl-CoA. Acyl-CoA + Acetyl-CoA <=> CoA + 3-Oxoacyl-CoA (R00391, EC 2.3.1.16). Catalysed by acetyl-CoA acyltransferase 2: ACAA2; acetyl-CoA acyltransferase: HADHB.
(2) 3-Oxoacyl-CoA => (3S)-3-Hydroxyacyl-CoA. (3S)-3-Hydroxyacyl-CoA + NAD+ <=> 3-Oxoacyl-CoA + NADH + H+ (R01778, EC 1.1.1.211, 1.1.1.35). Catalysed by 3-hydroxyacyl-CoA dehydrogenase: HADH; enoyl-CoA hydratase / long-chain 3-hydroxyacyl-CoA dehydrogenase: HADHA.
(3) (3S)-3-Hydroxyacyl-CoA => trans-2,3-Dehydroacyl-CoA. (3S)-3-Hydroxyacyl-CoA <=> trans-2,3-Dehydroacyl-CoA + H2O (R02685, EC 4.2.1.17). Catalysed by enoyl-CoA hydratase: ECHS1; enoyl-CoA hydratase / long-chain 3-hydroxyacyl-CoA dehydrogenase: HADHA.
(4) trans-2,3-Dehydroacyl-CoA => Acyl-CoA. Acyl-CoA + NADP+ <=> trans-2,3-Dehydroacyl-CoA + NADPH + H+ (R07162, EC 1.3.1.38). Catalysed by mitochondrial enoyl-[acyl-carrier protein] reductase / trans-2-enoyl-CoA reductase: MECR.
(5) From the substrate of step 1: Butanoyl-CoA + Acetyl-CoA <=> 3-Oxohexanoyl-CoA. Reaction R01177 (ACAT2, ACAT1, ACAA2, HADHB, ACAA1), as in step 24 of module M00087.
(6) 3-Oxohexanoyl-CoA <=> (S)-Hydroxyhexanoyl-CoA. Reaction R04748 (HADH, EHHADH, HADHA), as in step 23 of module M00087.
(7) (S)-Hydroxyhexanoyl-CoA <=> trans-Hex-2-enoyl-CoA. Reaction R04749 (ECHS1, EHHADH, HADHA), as in step 22 of module M00087.
(8) trans-Hex-2-enoyl-CoA => Hexanoyl-CoA. trans-Hex-2-enoyl-CoA + NADPH + H+ <=> Hexanoyl-CoA + NADP+ (R06985, EC 1.3.1.38). Catalysed by mitochondrial enoyl-[acyl-carrier protein] reductase / trans-2-enoyl-CoA reductase: MECR.
(9) Hexanoyl-CoA + Acetyl-CoA <=> 3-Oxooctanoyl-CoA. Reaction R04747 (ACAA2, HADHB, ACAA1), as in step 20 of module M00087.
(10) 3-Oxooctanoyl-CoA <=> (S)-3-Hydroxyoctanoyl-CoA. Reaction R04745 (HADH, EHHADH, HADHA), as in step 19 of module M00087.
(11) (S)-3-Hydroxyoctanoyl-CoA <=> trans-Oct-2-enoyl-CoA. Reaction R04746 (ECHS1, EHHADH, HADHA), as in step 18 of module M00087.
(12) trans-Oct-2-enoyl-CoA => Octanoyl-CoA. Octanoyl-CoA + NADP+ <=> trans-Oct-2-enoyl-CoA + NADPH + H+ (R03776, EC 1.3.1.38). Catalysed by mitochondrial enoyl-[acyl-carrier protein] reductase / trans-2-enoyl-CoA reductase: MECR.
(13) Octanoyl-CoA + Acetyl-CoA <=> 3-Oxodecanoyl-CoA. Reaction R03778 (ACAA2, HADHB, ACAA1), as in step 16 of module M00087.
(14) 3-Oxodecanoyl-CoA <=> (S)-Hydroxydecanoyl-CoA. Reaction R04743 (HADH, EHHADH, HADHA), as in step 15 of module M00087.
(15) (S)-Hydroxydecanoyl-CoA <=> trans-Dec-2-enoyl-CoA. Reaction R04744 (ECHS1, EHHADH, HADHA), as in step 14 of module M00087.
(16) trans-Dec-2-enoyl-CoA => Decanoyl-CoA. Decanoyl-CoA + NADP+ <=> trans-Dec-2-enoyl-CoA + NADPH + H+ (R04753, EC 1.3.1.38). Catalysed by mitochondrial enoyl-[acyl-carrier protein] reductase / trans-2-enoyl-CoA reductase: MECR.
(17) Decanoyl-CoA + Acetyl-CoA <=> 3-Oxododecanoyl-CoA. Reaction R04742 (ACAA2, HADHB, ACAA1), as in step 12 of module M00087.
(18) 3-Oxododecanoyl-CoA <=> (S)-3-Hydroxydodecanoyl-CoA. Reaction R04741 (HADH, EHHADH, HADHA), as in step 11 of module M00087.
(19) (S)-3-Hydroxydodecanoyl-CoA <=> 2-trans-Dodecenoyl-CoA. Reaction R04170 (ECHS1, EHHADH, HADHA), as in step 10 of module M00087.
(20) 2-trans-Dodecenoyl-CoA => Lauroyl-CoA. Lauroyl-CoA + NADP+ <=> 2-trans-Dodecenoyl-CoA + NADPH + H+ (R03856, EC 1.3.1.38). Catalysed by mitochondrial enoyl-[acyl-carrier protein] reductase / trans-2-enoyl-CoA reductase: MECR.
(21) Lauroyl-CoA + Acetyl-CoA <=> 3-Oxotetradecanoyl-CoA. Reaction R03858 (ACAA2, HADHB, ACAA1), as in step 8 of module M00087.
(22) 3-Oxotetradecanoyl-CoA <=> (S)-3-Hydroxytetradecanoyl-CoA. Reaction R04739 (HADH, EHHADH, HADHA), as in step 7 of module M00087.
(23) (S)-3-Hydroxytetradecanoyl-CoA <=> trans-Tetradec-2-enoyl-CoA. Reaction R04740 (ECHS1, EHHADH, HADHA), as in step 6 of module M00087.
(24) trans-Tetradec-2-enoyl-CoA => Tetradecanoyl-CoA. Tetradecanoyl-CoA + NADP+ <=> trans-Tetradec-2-enoyl-CoA + NADPH + H+ (R03989, EC 1.3.1.38). Catalysed by mitochondrial enoyl-[acyl-carrier protein] reductase / trans-2-enoyl-CoA reductase: MECR.
(25) Tetradecanoyl-CoA + Acetyl-CoA <=> 3-Oxopalmitoyl-CoA. Reaction R03991 (ACAA2, HADHB, ACAA1), as in step 4 of module M00087.
(26) 3-Oxopalmitoyl-CoA <=> (S)-3-Hydroxyhexadecanoyl-CoA. Reaction R04737 (HADH, EHHADH, HADHA), as in step 3 of module M00087.
(27) (S)-3-Hydroxyhexadecanoyl-CoA <=> trans-Hexadec-2-enoyl-CoA. Reaction R04738 (ECHS1, EHHADH, HADHA), as in step 2 of module M00087.
(28) trans-Hexadec-2-enoyl-CoA => Palmitoyl-CoA. Palmitoyl-CoA + NADP+ <=> trans-Hexadec-2-enoyl-CoA + NADPH + H+ (R01278, EC 1.3.1.38). Catalysed by mitochondrial enoyl-[acyl-carrier protein] reductase / trans-2-enoyl-CoA reductase: MECR.

beta-Oxidation, peroxisome, VLCFA (module M00861, complete in this genome):
(1) (6Z,9Z,12Z,15Z,18Z,21Z)-Tetracosahexaenoyl-CoA => (2E,6Z,9Z,12Z,15Z,18Z,21Z)-Tetracosaheptaenoyl-CoA. (6Z,9Z,12Z,15Z,18Z,21Z)-Tetracosahexaenoyl-CoA + Oxygen <=> (2E,6Z,9Z,12Z,15Z,18Z,21Z)-Tetracosaheptaenoyl-CoA + Hydrogen peroxide (R07934, EC 1.3.3.6). Catalysed by acyl-CoA oxidase: ACOX3, ACOX1.
(2) (2E,6Z,9Z,12Z,15Z,18Z,21Z)-Tetracosaheptaenoyl-CoA => (3R,6Z,9Z,12Z,15Z,18Z,21Z)-3-Hydroxytetracosahexaenoyl-CoA. (3R,6Z,9Z,12Z,15Z,18Z,21Z)-3-Hydroxytetracosahexaenoyl-CoA <=> (2E,6Z,9Z,12Z,15Z,18Z,21Z)-Tetracosaheptaenoyl-CoA + H2O (R07935, EC 4.2.1.119). Catalysed by (3R)-3-hydroxyacyl-CoA dehydrogenase / 3a,7a,12a-trihydroxy-5b-cholest-24-enoyl-CoA hydratase / enoyl-CoA hydratase 2: HSD17B4 (102451304).
(3) (3R,6Z,9Z,12Z,15Z,18Z,21Z)-3-Hydroxytetracosahexaenoyl-CoA => (6Z,9Z,12Z,15Z,18Z,21Z)-3-Oxotetracosahexaenoyl-CoA. (3R,6Z,9Z,12Z,15Z,18Z,21Z)-3-Hydroxytetracosahexaenoyl-CoA + NAD+ <=> (6Z,9Z,12Z,15Z,18Z,21Z)-3-Oxotetracosahexaenoyl-CoA + NADH + H+ (R07936, EC 1.1.1.-). Catalysed by (3R)-3-hydroxyacyl-CoA dehydrogenase / 3a,7a,12a-trihydroxy-5b-cholest-24-enoyl-CoA hydratase / enoyl-CoA hydratase 2: HSD17B4.
(4) (6Z,9Z,12Z,15Z,18Z,21Z)-3-Oxotetracosahexaenoyl-CoA => (4Z,7Z,10Z,13Z,16Z,19Z)-Docosahexaenoyl-CoA. (4Z,7Z,10Z,13Z,16Z,19Z)-Docosahexaenoyl-CoA + Acetyl-CoA <=> CoA + (6Z,9Z,12Z,15Z,18Z,21Z)-3-Oxotetracosahexaenoyl-CoA (R07937, EC 2.3.1.16, 2.3.1.176). Catalysed by acetyl-CoA acyltransferase 1: ACAA1; sterol carrier protein 2: SCP2 (102461487).
(5) New starting compound: (6Z,9Z,12Z,15Z,18Z)-Tetracosapentaenoyl-CoA => (2E,6Z,9Z,12Z,15Z,18Z)-Tetracosahexaenoyl-CoA. (6Z,9Z,12Z,15Z,18Z)-Tetracosapentaenoyl-CoA + Oxygen <=> (2E,6Z,9Z,12Z,15Z,18Z)-Tetracosahexaenoyl-CoA + Hydrogen peroxide (R07950, EC 1.3.3.6). Catalysed by acyl-CoA oxidase: ACOX3, ACOX1.
(6) (2E,6Z,9Z,12Z,15Z,18Z)-Tetracosahexaenoyl-CoA => (3R,6Z,9Z,12Z,15Z,18Z)-3-Hydroxytetracosapentaenoyl-CoA. (3R,6Z,9Z,12Z,15Z,18Z)-3-Hydroxytetracosapentaenoyl-CoA <=> (2E,6Z,9Z,12Z,15Z,18Z)-Tetracosahexaenoyl-CoA + H2O (R07951, EC 4.2.1.119). Catalysed by (3R)-3-hydroxyacyl-CoA dehydrogenase / 3a,7a,12a-trihydroxy-5b-cholest-24-enoyl-CoA hydratase / enoyl-CoA hydratase 2: HSD17B4.
(7) (3R,6Z,9Z,12Z,15Z,18Z)-3-Hydroxytetracosapentaenoyl-CoA => (6Z,9Z,12Z,15Z,18Z)-3-Oxotetracosapentaenoyl-CoA. (3R,6Z,9Z,12Z,15Z,18Z)-3-Hydroxytetracosapentaenoyl-CoA + NAD+ <=> (6Z,9Z,12Z,15Z,18Z)-3-Oxotetracosapentaenoyl-CoA + NADH + H+ (R07952, EC 1.1.1.-). Catalysed by (3R)-3-hydroxyacyl-CoA dehydrogenase / 3a,7a,12a-trihydroxy-5b-cholest-24-enoyl-CoA hydratase / enoyl-CoA hydratase 2: HSD17B4.
(8) (6Z,9Z,12Z,15Z,18Z)-3-Oxotetracosapentaenoyl-CoA => (4Z,7Z,10Z,13Z,16Z)-Docosapentaenoyl-CoA. (4Z,7Z,10Z,13Z,16Z)-Docosapentaenoyl-CoA + Acetyl-CoA <=> CoA + (6Z,9Z,12Z,15Z,18Z)-3-Oxotetracosapentaenoyl-CoA (R07953, EC 2.3.1.16, 2.3.1.176). Catalysed by acetyl-CoA acyltransferase 1: ACAA1; sterol carrier protein 2: SCP2.

Fatty acid biosynthesis, initiation (module M00082, complete in this genome):
(1) Acetyl-CoA => Malonyl-CoA. ATP + Acetyl-CoA + HCO3- <=> ADP + Orthophosphate + Malonyl-CoA (R00742, EC 6.4.1.2). Catalysed by acetyl-CoA carboxylase / biotin carboxylase 1: ACACA (102453486).
(2) Malonyl-CoA => Malonyl-[acyl-carrier protein]. Malonyl-CoA + Acyl-carrier protein <=> CoA + Malonyl-[acyl-carrier protein] (R01626, EC 2.3.1.39, 2.3.1.85). Catalysed by [acyl-carrier-protein] S-malonyltransferase: MCAT (102453165); fatty acid synthase, animal type: FASN.
(3) From the substrate of step 1: Acetyl-CoA => Acetyl-[acyl-carrier protein]. Acetyl-CoA + Acyl-carrier protein <=> CoA + Acetyl-[acyl-carrier protein] (R01624, EC 2.3.1.85). Catalysed by fatty acid synthase, animal type: FASN.
(4) Acetyl-[acyl-carrier protein] + Malonyl-[acyl-carrier protein] => Acetoacetyl-[acp]. Reaction R04355 (FASN, OXSM), as in step 1 of module M00083.

Further reactions:
Hexadecanoic acid => Palmitoyl-CoA. ATP + Hexadecanoic acid + CoA <=> AMP + Palmitoyl-CoA + Diphosphate (R01280, EC 6.2.1.3). Catalysed by long-chain-fatty-acid---CoA ligase: ACSL3 (102449332), ACSL6 (102449423), ACSL4 (102456919), ACSL1 (102462443), ACSL5 (102463431); long-chain-fatty-acid---CoA ligase: ACSBG1 (102452805), ACSBG2 (102455400).
Hexadecanoyl-[acp] => Hexadecanoic acid. Hexadecanoyl-[acp] + H2O <=> Acyl-carrier protein + Hexadecanoic acid (R01706, EC 2.3.1.85). Catalysed by fatty acid synthase, animal type: FASN.
Hexadecanoyl-[acp] => 3-Oxostearoyl-[acp]. Hexadecanoyl-[acp] + Malonyl-[acyl-carrier protein] <=> 3-Oxostearoyl-[acp] + Acyl-carrier protein + CO2 (R07762, EC 2.3.1.179, 2.3.1.199). Catalysed by 3-oxoacyl-[acyl-carrier-protein] synthase II: OXSM; elongation of very long chain fatty acids protein 6: ELOVL6 (102452886), 102455762, ELOVL3 (112544680).
Palmitoyl-CoA => Hexadecanoic acid. Palmitoyl-CoA + H2O <=> CoA + Hexadecanoic acid (R01274, EC 3.1.2.22). Catalysed by palmitoyl-protein thioesterase: PPT1 (102450927).
Palmitoyl-CoA => 3-Oxostearoyl-CoA. Malonyl-CoA + Palmitoyl-CoA <=> 3-Oxostearoyl-CoA + CoA + CO2 (R07758, EC 2.3.1.199). Catalysed by elongation of very long chain fatty acids protein 6: ELOVL6, 102455762, ELOVL3.
3-Oxostearoyl-CoA => 3-Hydroxyoctadecanoyl-CoA. 3-Oxostearoyl-CoA + NADPH + H+ <=> 3-Hydroxyoctadecanoyl-CoA + NADP+ (R07759, EC 1.1.1.330). Catalysed by 17beta-estradiol 17-dehydrogenase / very-long-chain 3-oxoacyl-CoA reductase: HSD17B12 (102445815), 112544543.
3-Hydroxyoctadecanoyl-CoA => (2E)-Octadecenoyl-CoA. 3-Hydroxyoctadecanoyl-CoA <=> (2E)-Octadecenoyl-CoA + H2O (R07760, EC 4.2.1.134). Catalysed by very-long-chain (3R)-3-hydroxyacyl-CoA dehydratase: HACD1 (102444601), HACD3 (102445253), HACD4 (102445343), HACD2 (102452110).
(2E)-Octadecenoyl-CoA => Stearoyl-CoA. (2E)-Octadecenoyl-CoA + NADPH + H+ <=> Stearoyl-CoA + NADP+ (R07761, EC 1.3.1.93). Catalysed by very-long-chain enoyl-CoA reductase: TECR (102457301), 102459125.
Links Stearoyl-CoA and Oleoyl-CoA. Stearoyl-CoA + 2 Ferrocytochrome b5 + Oxygen + 2 H+ <=> Oleoyl-CoA + 2 Ferricytochrome b5 + 2 H2O (R02222, EC 1.14.19.1). Catalysed by stearoyl-CoA desaturase (Delta-9 desaturase): SCD5 (102447617), SCD (102451789).
Linoleoyl-CoA => gamma-Linolenoyl-CoA. Linoleoyl-CoA + 2 Ferrocytochrome b5 + Oxygen + 2 H+ <=> gamma-Linolenoyl-CoA + 2 Ferricytochrome b5 + 2 H2O (R03814, EC 1.14.19.3). Catalysed by acyl-CoA 6-desaturase (Delta-6 desaturase): FADS2 (102460236).
(9Z,12Z,15Z)-Octadecatrienoyl-CoA => (6Z,9Z,12Z,15Z)-Octadecatetraenoyl-CoA. (9Z,12Z,15Z)-Octadecatrienoyl-CoA + 2 Ferrocytochrome b5 + Oxygen + 2 H+ <=> (6Z,9Z,12Z,15Z)-Octadecatetraenoyl-CoA + 2 Ferricytochrome b5 + 2 H2O (R07933, EC 1.14.19.3). Catalysed by acyl-CoA 6-desaturase (Delta-6 desaturase): FADS2.
Oleoyl-CoA => (6Z,9Z)-Octadecadienoyl-CoA. Oleoyl-CoA + 2 Ferrocytochrome b5 + Oxygen + 2 H+ <=> (6Z,9Z)-Octadecadienoyl-CoA + 2 Ferricytochrome b5 + 2 H2O (R12167, EC 1.14.19.3). Catalysed by acyl-CoA 6-desaturase (Delta-6 desaturase): FADS2.
L-Palmitoylcarnitine => Palmitoyl-CoA. Palmitoyl-CoA + L-Carnitine <=> CoA + L-Palmitoylcarnitine (R01923, EC 2.3.1.21). Catalysed by carnitine O-palmitoyltransferase 1, liver isoform: CPT1A (102449072); carnitine O-palmitoyltransferase 2: CPT2 (102453263), 102460096.
(9Z,12Z,15Z,18Z,21Z)-Tetracosapentaenoyl-CoA => (6Z,9Z,12Z,15Z,18Z,21Z)-Tetracosahexaenoyl-CoA. (9Z,12Z,15Z,18Z,21Z)-Tetracosapentaenoyl-CoA + 2 Ferrocytochrome b5 + Oxygen + 2 H+ <=> (6Z,9Z,12Z,15Z,18Z,21Z)-Tetracosahexaenoyl-CoA + 2 Ferricytochrome b5 + 2 H2O (R11110, EC 1.14.19.3). Catalysed by acyl-CoA 6-desaturase (Delta-6 desaturase): FADS2.
(9Z,12Z,15Z,18Z)-Tetracosatetraenoyl-CoA => (6Z,9Z,12Z,15Z,18Z)-Tetracosapentaenoyl-CoA. (9Z,12Z,15Z,18Z)-Tetracosatetraenoyl-CoA + 2 Ferrocytochrome b5 + Oxygen + 2 H+ <=> (6Z,9Z,12Z,15Z,18Z)-Tetracosapentaenoyl-CoA + 2 Ferricytochrome b5 + 2 H2O (R11111, EC 1.14.19.3). Catalysed by acyl-CoA 6-desaturase (Delta-6 desaturase): FADS2.
Icosenoyl-CoA => (8Z,11Z)-Icosadienoyl-CoA. Icosenoyl-CoA + 2 Ferrocytochrome b5 + Oxygen + 2 H+ <=> (8Z,11Z)-Icosadienoyl-CoA + 2 Ferricytochrome b5 + 2 H2O (R12168, EC 1.14.19.3). Catalysed by acyl-CoA 6-desaturase (Delta-6 desaturase): FADS2.
(8Z,11Z)-Icosadienoyl-CoA => (5Z,8Z,11Z)-Icosatrienoyl-CoA. (8Z,11Z)-Icosadienoyl-CoA + 2 Ferrocytochrome b5 + Oxygen + 2 H+ <=> (5Z,8Z,11Z)-Icosatrienoyl-CoA + 2 Ferricytochrome b5 + 2 H2O (R12169, EC 1.14.19.44). Catalysed by acyl-CoA (8-3)-desaturase (Delta-5 desaturase): 102460779, 102461025.
(11Z,14Z,17Z)-Icosatrienoyl-CoA => (8Z,11Z,14Z,17Z)-Icosatetraenoyl-CoA. (11Z,14Z,17Z)-Icosatrienoyl-CoA + 2 Ferrocytochrome b5 + Oxygen + 2 H+ <=> (8Z,11Z,14Z,17Z)-Icosatetraenoyl-CoA + 2 Ferricytochrome b5 + 2 H2O (R12170, EC 1.14.19.3). Catalysed by acyl-CoA 6-desaturase (Delta-6 desaturase): FADS2.
(8Z,11Z,14Z,17Z)-Icosatetraenoyl-CoA => (5Z,8Z,11Z,14Z,17Z)-Icosapentaenoyl-CoA. (8Z,11Z,14Z,17Z)-Icosatetraenoyl-CoA + 2 Ferrocytochrome b5 + Oxygen + 2 H+ <=> (5Z,8Z,11Z,14Z,17Z)-Icosapentaenoyl-CoA + 2 Ferricytochrome b5 + 2 H2O (R11060, EC 1.14.19.44). Catalysed by acyl-CoA (8-3)-desaturase (Delta-5 desaturase): 102460779, 102461025.
(11Z,14Z)-Icosadienoyl-CoA => 8,11,14-Eicosatrienoyl-CoA. (11Z,14Z)-Icosadienoyl-CoA + 2 Ferrocytochrome b5 + Oxygen + 2 H+ <=> 8,11,14-Eicosatrienoyl-CoA + 2 Ferricytochrome b5 + 2 H2O (R12171, EC 1.14.19.3). Catalysed by acyl-CoA 6-desaturase (Delta-6 desaturase): FADS2.
8,11,14-Eicosatrienoyl-CoA => Arachidonyl-CoA. 8,11,14-Eicosatrienoyl-CoA + 2 Ferrocytochrome b5 + Oxygen + 2 H+ <=> Arachidonyl-CoA + 2 Ferricytochrome b5 + 2 H2O (R11059, EC 1.14.19.44). Catalysed by acyl-CoA (8-3)-desaturase (Delta-5 desaturase): 102460779, 102461025.
Malonate => Malonyl-CoA. ATP + Malonate + CoA <=> AMP + Diphosphate + Malonyl-CoA (R12300, EC 6.2.1.76, 6.2.1.-). Catalysed by malonyl-CoA/methylmalonyl-CoA synthetase: ACSF3 (102445720).

Other genes on the map:
ELOVL2 (102457606): elongation of very long chain fatty acids protein 2 [K10205; EC 2.3.1.199]
ELOVL5 (102454353): elongation of very long chain fatty acids protein 5 [K10244; EC 2.3.1.199]
ELOVL1 (102444349): elongation of very long chain fatty acids protein 1 isoform X3 [K10247; EC 2.3.1.199]
ELOVL4 (102446236): elongation of very long chain fatty acids protein 4 [K10249; EC 2.3.1.199]
102463304: elongation of very long chain fatty acids protein 4-like isoform X2 [K10249; EC 2.3.1.199]
102463792: elongation of very long chain fatty acids protein 7-like [K10249; EC 2.3.1.199]
ELOVL7 (102451620): elongation of very long chain fatty acids protein 7 [K10250; EC 2.3.1.199]

Modules complete in this genome:
beta-Oxidation, acyl-CoA synthesis (M00086)
Fatty acid elongation in endoplasmic reticulum (M00415)
Fatty acid biosynthesis, initiation (M00082)
Fatty acid biosynthesis, elongation (M00083)
Fatty acid elongation in mitochondria (M00085)
beta-Oxidation (M00087)
beta-Oxidation, peroxisome, VLCFA (M00861)
